272563.120 (emmamglass/PATHGENN): genome-scale metabolic model of Clostridioides difficile 630
File 272563.120.sbml in the GitHub repository emmamglass/PATHGENN.

The model has 1132 reactions, 1209 metabolites and 1266 genes. Metabolites by compartment: cytosol 1160, extracellular 49.
The model file names no subsystems; reactions are grouped by the subsystem or pathway that their identifiers have in BiGG, VMH, KEGG or MetaCyc, so a group may be only a fragment of its pathway.

Subsystems (reactions, genes):
- Reactions with no subsystem: 93, 190
- Purine metabolism: 79, 113
- Pyrimidine metabolism: 64, 60
- Exchange and demand reactions: 50, 0
- Transport: 43, 0
- Porphyrin and chlorophyll metabolism: 40, 46
- Glycolysis / Gluconeogenesis: 33, 74
- Arginine and proline metabolism: 32, 54
- Fatty acid biosynthesis: 32, 16
- Cysteine and methionine metabolism: 27, 44
- Glycine, serine and threonine metabolism: 25, 37
- Alanine, aspartate and glutamate metabolism: 20, 38
- Fructose and mannose metabolism: 19, 73
- Amino sugar and nucleotide sugar metabolism: 17, 26
- Nicotinate and nicotinamide metabolism: 17, 20
- Phenylalanine, tyrosine and tryptophan biosynthesis: 17, 25
- Valine, leucine and isoleucine biosynthesis: 17, 8
- One carbon pool by folate: 17, 12
- Starch and sucrose metabolism: 16, 37
- Pentose phosphate pathway: 16, 32
- Methane metabolism: 15, 29
- Ubiquinone and other terpenoid-quinone biosynthesis: 15, 27
- Galactose metabolism: 14, 42
- Pantothenate and CoA biosynthesis: 13, 13
- Folate biosynthesis: 13, 16
- Histidine metabolism: 13, 21
- Lysine biosynthesis: 12, 36
- Glycerophospholipid metabolism: 12, 20
- Terpenoid backbone biosynthesis: 12, 14
- Phenylalanine metabolism: 11, 35
- Biosynthesis of unsaturated fatty acids: 11, 5
- Riboflavin metabolism: 10, 15
- Vitamin B6 metabolism: 10, 4
- Pyruvate metabolism: 10, 27
- Tryptophan metabolism: 10, 11
- Glyoxylate and dicarboxylate metabolism: 9, 21
- Propanoate metabolism: 9, 17
- Thiamine metabolism: 9, 16
- Selenocompound metabolism: 8, 25
- Glycerolipid metabolism: 8, 15
- Drug metabolism - other enzymes: 8, 13
- Glutathione metabolism: 8, 7
- Butanoate metabolism: 8, 19
- Fatty Acid Degradation: 8, 17
- Pentose and glucuronate interconversions: 8, 16
- Nitrogen metabolism: 7, 17
- Chloroalkane and chloroalkene degradation: 7, 9
- Chlorocyclohexane and chlorobenzene degradation: 7, 4
- Peptidoglycan biosynthesis: 6, 10
- Citrate cycle (TCA cycle): 6, 7
- Valine, leucine and isoleucine degradation: 6, 3
- Toluene degradation: 6, 4
- Glucosinolate biosynthesis: 6, 1
- Benzoate degradation: 5, 10
- Cyanoamino acid metabolism: 5, 5
- Sulfur metabolism: 5, 7
- Lysine degradation: 4, 4
- D-Arginine and D-ornithine metabolism: 4, 4
- Phenylpropanoid biosynthesis: 4, 4
- Aminobenzoate degradation: 4, 8
- Lipopolysaccharide biosynthesis: 4, 4
- Sphingolipid metabolism: 4, 5
- beta-Alanine metabolism: 4, 4
- D-Glutamine and D-glutamate metabolism: 4, 5
- Ascorbate and aldarate metabolism: 3, 13
- Lipoic acid metabolism: 3, 4
- Streptomycin biosynthesis: 3, 13
- Styrene degradation: 3, 6
- D-Alanine metabolism: 3, 6
- Limonene and pinene degradation: 3, 4
- Taurine and hypotaurine metabolism: 3, 5
- fatty acid beta-oxidation II (peroxisome): 3, 6
- Drug metabolism - cytochrome P450: 3, 2
- Carbon fixation pathways in prokaryotes: 3, 3
- Biotin metabolism: 3, 4
- Fluorobenzoate degradation: 3, 3
- Monoterpenoid biosynthesis: 3, 1
- molybdenum cofactor biosynthesis: 2, 9
- Phosphonate and phosphinate metabolism: 2, 2
- Fatty acid elongation: 2, 5
- Inositol phosphate metabolism: 2, 3
- Naphthalene degradation: 2, 5
- Tyrosine metabolism: 2, 7
- Synthesis and degradation of ketone bodies: 2, 2
- Arachidonic acid metabolism: 2, 1
- Carbon fixation in photosynthetic organisms: 2, 8
- Caprolactam degradation: 2, 4
- Butirosin and neomycin biosynthesis: 2, 3
- Biosynthesis of vancomycin group antibiotics: 1, 2
- N-Glycan biosynthesis: 1, 2
- glycerol degradation V: 1, 3
- Steroid hormone biosynthesis: 1, 2
- Steroid degradation: 1, 1
- superpathway of (Kdo)2-lipid A biosynthesis: 1, 3
- Xylene degradation: 1, 1
- S-methyl-5'-thioadenosine degradation III: 1, 5
- superpathway of seleno-compound metabolism: 1, 3
- pyruvate fermentation to acetate and lactate I: 1, 5
- trehalose degradation I (low osmolarity): 1, 6
- Tropane, piperidine and pyridine alkaloid biosynthesis: 1, 2
- Biosynthesis of ansamycins: 1, 6
- Metabolism of xenobiotics by cytochrome P450: 1, 2
- Retinol metabolism: 1, 2
- Carotenoid biosynthesis: 1, 1
- nylon-6 oligomer degradation: 1, 1
- superpathway of cytosolic glycolysis (plants), pyruvate dehydrogenase and TCA cycle: 1, 2
- citrate lyase activation: 1, 1
- enterobacterial common antigen biosynthesis: 1, 1
- cyanate degradation: 1, 2
- lactose degradation II: 1, 1
- Geraniol degradation: 1, 1
- C5-Branched dibasic acid metabolism: 1, 1
- vancomycin resistance I: 1, 1
- Biosynthesis of 12-, 14- and 16-membered macrolides: 1, 1
- Aminoacyl-tRNA biosynthesis: 1, 1
- acetyl-CoA fermentation to butanoate II: 1, 1
- Ether lipid metabolism: 1, 1
- L-methionine biosynthesis IV (archaea): 1, 0
- superpathway of fatty acid biosynthesis initiation (E. coli): 1, 0
- L-lysine biosynthesis I: 1, 0
- L-proline biosynthesis II (from arginine): 1, 0
- iron reduction and absorption: 1, 0
- assimilatory sulfate reduction II: 1, 0

Biomass reaction Biomass Reaction: 0.4 Protein biosynthesis + 0.15 RNA transcription + 0.05 DNA replication + 0.05 Lipid + 0.2 Cofactor Pool + 20 H2O + 20 ATP => Biomass + 20 ADP + 20 Phosphate